One subsystem of AGORA2 Pseudomonas stutzeri TS44, a genome-scale metabolic model of Pseudomonas stutzeri TS44, version 2.01: 7 reactions and 11 genes.
Reactions are grouped by the subsystem they have in other AGORA2 strains.

1. 5aizc decarboxylase, EC 4.1.1.21
   5-amino-1-(5-phospho-D-ribosyl)imidazole-4-carboxylate + H+ → 5-amino-1-(5-phospho-D-ribosyl)imidazole + CO2  (cytoplasm)
   Genes: (YO5_RS01430 and YO5_RS01425) or YO5_RS01425 or YO5_RS01430
   MetaNetX MNXR81638

2. Adenosine Deaminase, EC 3.5.4.4
   Adenosine + H2O + H+ → Inosine + Ammonium  (cytoplasm)
   Genes: YO5_RS11460
   Rhea 24411; KEGG R01560; MetaNetX MNXR95432

3. Allantoate amidinohydrolase, EC 3.5.3.4
   allantoate + H2O ⇌ (-)-Ureidoglycolate + Urea  (cytoplasm)
   Genes: YO5_RS04205
   MetaNetX MNXR665

4. Guanine Deaminase, EC 3.5.4.3
   Guanine + H2O + H+ → Ammonium + Xanthine  (cytoplasm)
   Genes: YO5_RS15025 or YO5_RS15045
   Rhea 14668; KEGG R01676; MetaNetX MNXR100464

5. xanthine phosphoribosyltransferase, EC 2.4.2.22, 2.4.2.8
   5-Phospho-alpha-D-ribose 1-diphosphate + Xanthine → Diphosphate + Xanthosine 5-phosphate  (cytoplasm)
   Genes: YO5_RS09645 or YO5_RS00580
   KEGG R02142; MetaNetX MNXR105243

6. Xanthine:NAD+ Oxidoreductase, EC 1.17.1.4
   H2O + NAD+ + Xanthine → H+ + NADH + Urate  (cytoplasm)
   Genes: YO5_RS15035 and YO5_RS15030 and YO5_RS15030
   MetaNetX MNXR5348

7. 5-Nucleotidase (IMP), EC 3.1.3.5, 3.1.3.99
   H2O + IMP → Inosine + phosphate  (cytoplasm)
   Genes: YO5_RS09220
   Rhea 27721; KEGG R01126; MetaNetX MNXR102030

Subsystem: Purine catabolism